diethylphosphate degradation in an organism or community that the file does not name
Subsystem of GCA_000297775.1 (dienerlab/2026_strain_course), a genome-scale metabolic model of an organism or community that the file does not name. It holds 5 reactions and 3 genes.

1. Glycerone phosphate phosphohydrolase (alkaline optimum) (rxn00743_c0), EC 3.1.3.2, 3.1.3.1
   H2O + Glycerone-phosphate => Phosphate + Glycerone  (cytosol)
   Genes: JH815513_1_335 or JH815514_1_181 or JH815514_1_42

2. thiamin monophosphate phosphohydrolase (rxn01539_c0), EC 3.1.3.2, 3.1.3.1
   H2O + Thiamine phosphate => Phosphate + Thiamin  (cytosol)
   Genes: JH815513_1_335 or JH815514_1_181 or JH815514_1_42

3. 4-Nitrophenyl phosphate phosphohydrolase (rxn02166_c0), EC 3.1.3.2, 3.1.3.1
   H2O + 4-Nitrophenyl phosphate => Phosphate + PNP  (cytosol)
   Genes: JH815513_1_335 or JH815514_1_181 or JH815514_1_42

4. 2-Amino-4-hydroxy-6-(erythro-1,2,3-trihydroxypropyl) dihydropteridine triphosphate phosphohydrolase (alkaline optimum) (rxn03167_c0), EC 3.1.3.2, 3.1.3.1
   3 H2O + 7,8-Dihydroneopterin 3'-triphosphate => 3 Phosphate + 2 H+ + Dihydroneopterin  (cytosol)
   Genes: JH815513_1_335 or JH815514_1_181 or JH815514_1_42

5. alkaline phosphatase (rxn25123_c0), EC 3.1.3.2, 3.1.3.1
   H2O + ethylphosphate => Phosphate + Ethanol  (cytosol)
   Genes: JH815513_1_335 or JH815514_1_181 or JH815514_1_42